Cell Envelope Biosynthesis in an organism or community that the file does not name
Subsystem of model (BioSystemsUM/merlinv4_paper), a genome-scale metabolic model of an organism or community that the file does not name. It holds 60 reactions and 7 genes.
The model file names no subsystems; reactions are grouped by the subsystem or pathway that their identifiers have in BiGG, VMH, KEGG or MetaCyc, so a group may be only a fragment of its pathway.

1. H2OH2O+1D-myo-Inositol1-phosphate=>Myo-Inositol+Phosphate (MI1PP), EC 3.1.3.25
   H2O H2O_H2O + 1D-myo-Inositol 1-phosphate_C6H11O9P => Myo-Inositol_C6H12O6 + Phosphate_HPO4  (3)
   Genes: CRv4_Au5_s13_g5028_t1

2. Palmitoyl-CoA(n-C16:0CoA)+H2OH2O=>Hexadecanoate(n-C16:0)+H++CoenzymeA (FACOAE160), EC 3.1.2.22, 3.1.2.2
   Palmitoyl-CoA (n-C16:0CoA)_C37H62N7O17P3S + H2O H2O_H2O => Hexadecanoate (n-C16:0)_C16H31O2 + H+_H + Coenzyme A_C21H32N7O16P3S  (3)
   Genes: CRv4_Au5_s1_g1713_t1

3. UTPC9H11N2O15P3+H++D-Glucose1-phosphate=>Diphosphate+UDPglucose (GALUi), EC 2.7.7.9, 2.7.7.64
   UTP C9H11N2O15P3_C9H11N2O15P3 + H+_H + D-Glucose 1-phosphate_C6H11O9P => Diphosphate_P2HO7 + UDPglucose_C15H22N2O17P2  (3)
   Genes: CRv4_Au5_s4_g11868_t1

4. UTPC9H11N2O15P3+H++N-Acetyl-D-glucosamine1-phosphate<=>Diphosphate+UDP-N-acetyl-D-glucosamine (UAGDP), EC 2.7.7.23
   UTP C9H11N2O15P3_C9H11N2O15P3 + H+_H + N-Acetyl-D-glucosamine 1-phosphate_C8H14NO9P <=> Diphosphate_P2HO7 + UDP-N-acetyl-D-glucosamine_C17H25N3O17P2  (3)
   Genes: CRv4_Au5_s7_g14340_t1

5. Nicotinamideadeninedinucleotide+H2OH2O+UDPglucose=>H++UDP-D-glucuronate+Nicotinamideadeninedinucleotide-reduced (UDPGD), EC 1.1.1.22
   2 Nicotinamide adenine dinucleotide_C21H26N7O14P2 + H2O H2O_H2O + UDPglucose_C15H22N2O17P2 => 3 H+_H + UDP-D-glucuronate_C15H19N2O18P2 + 2 Nicotinamide adenine dinucleotide - reduced_C21H27N7O14P2  (3)
   Genes: CRv4_Au5_s7_g14575_t1

6. H2OH2O+Stearoyl-CoA(n-C18:0CoA)=>H++CoenzymeA+Octadecanoate(n-C18:0) (FACOAE180), EC 3.1.2.2
   H2O H2O_H2O + Stearoyl-CoA (n-C18:0CoA)_C39H66N7O17P3S => H+_H + Coenzyme A_C21H32N7O16P3S + Octadecanoate (n-C18:0)_C18H35O2  (3)
   Genes: CRv4_Au5_s1_g1713_t1

7. H++Trans-Tetradec-2-enoyl-[acyl-carrierprotein]+Nicotinamideadeninedinucleotidephosphate-reduced=>Myristoyl-ACP(n-C14:0ACP)+Nicotinamideadeninedinucleotidephosphate (EAR140y), EC 2.3.1.86
   H+_H + Trans-Tetradec-2-enoyl-[acyl-carrier protein]_null + Nicotinamide adenine dinucleotide phosphate - reduced_C21H26N7O17P3 => Myristoyl-ACP (n-C14:0ACP)_null + Nicotinamide adenine dinucleotide phosphate_C21H25N7O17P3  (9)
   Genes: CRv4_Au5_s13_g4608_t1

8. Malonyl-[acyl-carrierprotein]+Myristoyl-ACP(n-C14:0ACP)=>3-Oxohexadecanoyl-[acyl-carrierprotein]+Acylcarrierprotein+CO2CO2 (3OAS160), EC 2.3.1.86
   Malonyl-[acyl-carrier protein]_null + Myristoyl-ACP (n-C14:0ACP)_null => 3-Oxohexadecanoyl-[acyl-carrier protein]_null + Acyl carrier protein_HSR + CO2 CO2_CO2  (9)
   Genes: CRv4_Au5_s13_g4608_t1

9. 3-Oxohexadecanoyl-[acyl-carrierprotein]+H++Nicotinamideadeninedinucleotidephosphate-reduced<=>R-3-hydroxypalmitoyl-[acyl-carrierprotein]+Nicotinamideadeninedinucleotidephosphate (3OAR160), EC 2.3.1.86, 1.1.1.100, 2.3.1.85
   3-Oxohexadecanoyl-[acyl-carrier protein]_null + H+_H + Nicotinamide adenine dinucleotide phosphate - reduced_C21H26N7O17P3 <=> R-3-hydroxypalmitoyl-[acyl-carrier protein]_null + Nicotinamide adenine dinucleotide phosphate_C21H25N7O17P3  (9)
   Genes: CRv4_Au5_s13_g4608_t1

10. R-3-hydroxypalmitoyl-[acyl-carrierprotein]<=>H2OH2O+Trans-Hexadec-2-enoyl-[acyl-carrierprotein] (3HAD160), EC 4.2.1.61, 4.2.1.59, 2.3.1.86, 2.3.1.85
   R-3-hydroxypalmitoyl-[acyl-carrier protein]_null <=> H2O H2O_H2O + Trans-Hexadec-2-enoyl-[acyl-carrier protein]_null  (9)
   Genes: CRv4_Au5_s13_g4608_t1

11. H++Trans-Hexadec-2-enoyl-[acyl-carrierprotein]+Nicotinamideadeninedinucleotidephosphate-reduced=>Palmitoyl-ACP(n-C16:0ACP)+Nicotinamideadeninedinucleotidephosphate (EAR160y), EC 1.3.1.10
   H+_H + Trans-Hexadec-2-enoyl-[acyl-carrier protein]_null + Nicotinamide adenine dinucleotide phosphate - reduced_C21H26N7O17P3 => Palmitoyl-ACP (n-C16:0ACP)_null + Nicotinamide adenine dinucleotide phosphate_C21H25N7O17P3  (9)
   Genes: CRv4_Au5_s13_g4608_t1

12. Palmitoyl-ACP(n-C16:0ACP)+Malonyl-[acyl-carrierprotein]=>Acylcarrierprotein+3-Oxooctadecanoyl-[acyl-carrierprotein]+CO2CO2 (3OAS180), EC 2.3.1.41
   Palmitoyl-ACP (n-C16:0ACP)_null + Malonyl-[acyl-carrier protein]_null => Acyl carrier protein_HSR + 3-Oxooctadecanoyl-[acyl-carrier protein]_null + CO2 CO2_CO2  (9)
   Genes: CRv4_Au5_s13_g4608_t1

13. H++3-Oxooctadecanoyl-[acyl-carrierprotein]+Nicotinamideadeninedinucleotidephosphate-reduced=>(R)-3-Hydroxyoctadecanoyl-[acyl-carrierprotein]+Nicotinamideadeninedinucleotidephosphate (3OAR180), EC 1.1.1.100
   H+_H + 3-Oxooctadecanoyl-[acyl-carrier protein]_null + Nicotinamide adenine dinucleotide phosphate - reduced_C21H26N7O17P3 => (R)-3-Hydroxyoctadecanoyl-[acyl-carrier protein]_null + Nicotinamide adenine dinucleotide phosphate_C21H25N7O17P3  (9)
   Genes: CRv4_Au5_s13_g4608_t1

14. (R)-3-Hydroxyoctadecanoyl-[acyl-carrierprotein]=>H2OH2O+Trans-octadec-2-enoyl-[acyl-carrierprotein] (3HAD180), EC 4.2.1.61
   (R)-3-Hydroxyoctadecanoyl-[acyl-carrier protein]_null => H2O H2O_H2O + Trans-octadec-2-enoyl-[acyl-carrier protein]_null  (9)
   Genes: CRv4_Au5_s13_g4608_t1

15. H++Nicotinamideadeninedinucleotide-reduced+Trans-octadec-2-enoyl-[acyl-carrierprotein]=>Nicotinamideadeninedinucleotide+Octadecanoyl-ACP(n-C18:0ACP) (EAR180x), EC 1.3.1.9
   H+_H + Nicotinamide adenine dinucleotide - reduced_C21H27N7O14P2 + Trans-octadec-2-enoyl-[acyl-carrier protein]_null => Nicotinamide adenine dinucleotide_C21H26N7O14P2 + Octadecanoyl-ACP (n-C18:0ACP)_null  (9)
   Genes: CRv4_Au5_s13_g4608_t1

16. Acylcarrierprotein+ATPC10H12N5O13P3+Octadecanoate(n-C18:0)=>H++Diphosphate+AMPC10H12N5O7P+Octadecanoyl-ACP(n-C18:0ACP) (AACPS6), EC 6.2.1.20
   Acyl carrier protein_HSR + ATP C10H12N5O13P3_C10H12N5O13P3 + Octadecanoate (n-C18:0)_C18H35O2 => H+_H + Diphosphate_P2HO7 + AMP C10H12N5O7P_C10H12N5O7P + Octadecanoyl-ACP (n-C18:0ACP)_null  (9)
   Genes: CRv4_Au5_s13_g4608_t1

17. H++Nicotinamideadeninedinucleotide-reduced+Trans-3-cis-11-vacceoyl-[acyl-carrierprotein]=>Cis-octadec-11-enoyl-[acyl-carrierprotein](n-C18:1)+Nicotinamideadeninedinucleotide (EAR181x), EC 1.3.1.9
   H+_H + Nicotinamide adenine dinucleotide - reduced_C21H27N7O14P2 + Trans-3-cis-11-vacceoyl-[acyl-carrier protein]_null => Cis-octadec-11-enoyl-[acyl-carrier protein] (n-C18:1)_null + Nicotinamide adenine dinucleotide_C21H26N7O14P2  (9)
   Genes: CRv4_Au5_s13_g4608_t1

18. H++Nicotinamideadeninedinucleotide-reduced+Trans-Dec-2-enoyl-[acyl-carrierprotein]=>Decanoyl-ACP(n-C10:0ACP)+Nicotinamideadeninedinucleotide (EAR100x), EC 2.3.1.-
   H+_H + Nicotinamide adenine dinucleotide - reduced_C21H27N7O14P2 + Trans-Dec-2-enoyl-[acyl-carrier protein]_null => Decanoyl-ACP (n-C10:0ACP)_null + Nicotinamide adenine dinucleotide_C21H26N7O14P2  (9)
   Genes: CRv4_Au5_s13_g4608_t1

19. H2OH2O+Decanoyl-ACP(n-C10:0ACP)=>Decanoate(n-C10:0)+H++Acylcarrierprotein (FA100ACPHi), EC 3.1.2.21
   H2O H2O_H2O + Decanoyl-ACP (n-C10:0ACP)_null => Decanoate (n-C10:0)_null + H+_H + Acyl carrier protein_HSR  (9)
   Genes: CRv4_Au5_s13_g4608_t1

20. Hexadecanoate(n-C16:0)+Acylcarrierprotein+ATPC10H12N5O13P3=>Palmitoyl-ACP(n-C16:0ACP)+H++Diphosphate+AMPC10H12N5O7P (AACPS3), EC 6.2.1.20
   Hexadecanoate (n-C16:0)_C16H31O2 + Acyl carrier protein_HSR + ATP C10H12N5O13P3_C10H12N5O13P3 => Palmitoyl-ACP (n-C16:0ACP)_null + H+_H + Diphosphate_P2HO7 + AMP C10H12N5O7P_C10H12N5O7P  (9)
   Genes: CRv4_Au5_s13_g4608_t1

21. H++Trans-Dodec-2-enoyl-[acyl-carrierprotein]+Nicotinamideadeninedinucleotide-reduced=>Dodecanoyl-ACP(n-C12:0ACP)+Nicotinamideadeninedinucleotide (EAR120x), EC 2.3.1.-
   H+_H + Trans-Dodec-2-enoyl-[acyl-carrier protein]_null + Nicotinamide adenine dinucleotide - reduced_C21H27N7O14P2 => Dodecanoyl-ACP (n-C12:0ACP)_null + Nicotinamide adenine dinucleotide_C21H26N7O14P2  (9)
   Genes: CRv4_Au5_s13_g4608_t1

22. Malonyl-[acyl-carrierprotein]+Dodecanoyl-ACP(n-C12:0ACP)=>3-Oxotetradecanoyl-[acyl-carrierprotein]+Acylcarrierprotein+CO2CO2 (3OAS140), EC 2.3.1.86
   Malonyl-[acyl-carrier protein]_null + Dodecanoyl-ACP (n-C12:0ACP)_null => 3-Oxotetradecanoyl-[acyl-carrier protein]_null + Acyl carrier protein_HSR + CO2 CO2_CO2  (9)
   Genes: CRv4_Au5_s13_g4608_t1

23. 3-Oxotetradecanoyl-[acyl-carrierprotein]+H++Nicotinamideadeninedinucleotidephosphate-reduced<=>(R)-3-Hydroxytetradecanoyl-[acyl-carrierprotein]+Nicotinamideadeninedinucleotidephosphate (3OAR140), EC 2.3.1.86, 1.1.1.100, 2.3.1.85
   3-Oxotetradecanoyl-[acyl-carrier protein]_null + H+_H + Nicotinamide adenine dinucleotide phosphate - reduced_C21H26N7O17P3 <=> (R)-3-Hydroxytetradecanoyl-[acyl-carrier protein]_null + Nicotinamide adenine dinucleotide phosphate_C21H25N7O17P3  (9)
   Genes: CRv4_Au5_s13_g4608_t1

24. (R)-3-Hydroxytetradecanoyl-[acyl-carrierprotein]<=>H2OH2O+Trans-Tetradec-2-enoyl-[acyl-carrierprotein] (3HAD140), EC 4.2.1.61, 4.2.1.59, 2.3.1.86, 2.3.1.85
   (R)-3-Hydroxytetradecanoyl-[acyl-carrier protein]_null <=> H2O H2O_H2O + Trans-Tetradec-2-enoyl-[acyl-carrier protein]_null  (9)
   Genes: CRv4_Au5_s13_g4608_t1

25. H++Nicotinamideadeninedinucleotide-reduced+Trans-Tetradec-2-enoyl-[acyl-carrierprotein]=>Myristoyl-ACP(n-C14:0ACP)+Nicotinamideadeninedinucleotide (EAR140x), EC 2.3.1.-
   H+_H + Nicotinamide adenine dinucleotide - reduced_C21H27N7O14P2 + Trans-Tetradec-2-enoyl-[acyl-carrier protein]_null => Myristoyl-ACP (n-C14:0ACP)_null + Nicotinamide adenine dinucleotide_C21H26N7O14P2  (9)
   Genes: CRv4_Au5_s13_g4608_t1

26. H2OH2O+Myristoyl-ACP(n-C14:0ACP)=>Tetradecanoate(n-C14:0)+H++Acylcarrierprotein (FA140ACPHi), EC 3.1.2.14
   H2O H2O_H2O + Myristoyl-ACP (n-C14:0ACP)_null => Tetradecanoate (n-C14:0)_null + H+_H + Acyl carrier protein_HSR  (9)
   Genes: CRv4_Au5_s13_g4608_t1

27. Acylcarrierprotein+ATPC10H12N5O13P3+Hexadecenoate(n-C16:1)=>Cis-hexadec-9-enoyl-[acyl-carrierprotein](n-C16:1)+H++Diphosphate+AMPC10H12N5O7P (AACPS4)
   Acyl carrier protein_HSR + ATP C10H12N5O13P3_C10H12N5O13P3 + Hexadecenoate (n-C16:1)_C16H29O2 => Cis-hexadec-9-enoyl-[acyl-carrier protein] (n-C16:1)_null + H+_H + Diphosphate_P2HO7 + AMP C10H12N5O7P_C10H12N5O7P  (9)
   Genes: CRv4_Au5_s13_g4608_t1

28. H++Nicotinamideadeninedinucleotide-reduced+Trans-Hexadec-2-enoyl-[acyl-carrierprotein]=>Palmitoyl-ACP(n-C16:0ACP)+Nicotinamideadeninedinucleotide (EAR160x), EC 1.3.1.9
   H+_H + Nicotinamide adenine dinucleotide - reduced_C21H27N7O14P2 + Trans-Hexadec-2-enoyl-[acyl-carrier protein]_null => Palmitoyl-ACP (n-C16:0ACP)_null + Nicotinamide adenine dinucleotide_C21H26N7O14P2  (9)
   Genes: CRv4_Au5_s13_g4608_t1

29. Palmitoyl-ACP(n-C16:0ACP)+H2OH2O=>H++Hexadecanoate(n-C16:0)+Acylcarrierprotein (FA160ACPHi), EC 3.1.2.14
   Palmitoyl-ACP (n-C16:0ACP)_null + H2O H2O_H2O => H+_H + Hexadecanoate (n-C16:0)_C16H31O2 + Acyl carrier protein_HSR  (9)
   Genes: CRv4_Au5_s13_g4608_t1

30. Octadecenoate(n-C18:1)+Acylcarrierprotein+ATPC10H12N5O13P3=>H++Diphosphate+Cis-octadec-11-enoyl-[acyl-carrierprotein](n-C18:1)+AMPC10H12N5O7P (AACPS5)
   Octadecenoate (n-C18:1)_C18H33O2 + Acyl carrier protein_HSR + ATP C10H12N5O13P3_C10H12N5O13P3 => H+_H + Diphosphate_P2HO7 + Cis-octadec-11-enoyl-[acyl-carrier protein] (n-C18:1)_null + AMP C10H12N5O7P_C10H12N5O7P  (9)
   Genes: CRv4_Au5_s13_g4608_t1

31. H++3-Oxododecanoyl-[acyl-carrierprotein]+Nicotinamideadeninedinucleotidephosphate-reduced<=>(R)-3-Hydroxydodecanoyl-[acyl-carrierprotein]+Nicotinamideadeninedinucleotidephosphate (3OAR120), EC 2.3.1.86, 1.1.1.100, 2.3.1.85
   H+_H + 3-Oxododecanoyl-[acyl-carrier protein]_null + Nicotinamide adenine dinucleotide phosphate - reduced_C21H26N7O17P3 <=> (R)-3-Hydroxydodecanoyl-[acyl-carrier protein]_null + Nicotinamide adenine dinucleotide phosphate_C21H25N7O17P3  (9)
   Genes: CRv4_Au5_s13_g4608_t1

32. (R)-3-Hydroxydodecanoyl-[acyl-carrierprotein]<=>H2OH2O+Trans-Dodec-2-enoyl-[acyl-carrierprotein] (3HAD120), EC 4.2.1.60, 4.2.1.61, 4.2.1.59, 4.2.1.58, 2.3.1.86, 2.3.1.85
   (R)-3-Hydroxydodecanoyl-[acyl-carrier protein]_null <=> H2O H2O_H2O + Trans-Dodec-2-enoyl-[acyl-carrier protein]_null  (9)
   Genes: CRv4_Au5_s13_g4608_t1

33. H++Trans-Dodec-2-enoyl-[acyl-carrierprotein]+Nicotinamideadeninedinucleotidephosphate-reduced=>Dodecanoyl-ACP(n-C12:0ACP)+Nicotinamideadeninedinucleotidephosphate (EAR120y), EC 2.3.1.86
   H+_H + Trans-Dodec-2-enoyl-[acyl-carrier protein]_null + Nicotinamide adenine dinucleotide phosphate - reduced_C21H26N7O17P3 => Dodecanoyl-ACP (n-C12:0ACP)_null + Nicotinamide adenine dinucleotide phosphate_C21H25N7O17P3  (9)
   Genes: CRv4_Au5_s13_g4608_t1

34. H2OH2O+Dodecanoyl-ACP(n-C12:0ACP)=>H++Dodecanoate(n-C12:0)+Acylcarrierprotein (FA120ACPHi), EC 3.1.2.21
   H2O H2O_H2O + Dodecanoyl-ACP (n-C12:0ACP)_null => H+_H + Dodecanoate (n-C12:0)_null + Acyl carrier protein_HSR  (9)
   Genes: CRv4_Au5_s13_g4608_t1

35. Tetradecanoate(n-C14:0)+Acylcarrierprotein+ATPC10H12N5O13P3=>H++Diphosphate+Myristoyl-ACP(n-C14:0ACP)+AMPC10H12N5O7P (AACPS1), EC 6.2.1.20
   Tetradecanoate (n-C14:0)_null + Acyl carrier protein_HSR + ATP C10H12N5O13P3_C10H12N5O13P3 => H+_H + Diphosphate_P2HO7 + Myristoyl-ACP (n-C14:0ACP)_null + AMP C10H12N5O7P_C10H12N5O7P  (9)
   Genes: CRv4_Au5_s13_g4608_t1

36. H++3-Oxohexanoyl-[acyl-carrierprotein]+Nicotinamideadeninedinucleotidephosphate-reduced<=>(R)-3-Hydroxyhexanoyl-[acyl-carrierprotein]+Nicotinamideadeninedinucleotidephosphate (3OAR60), EC 2.3.1.86, 1.1.1.100, 2.3.1.85
   H+_H + 3-Oxohexanoyl-[acyl-carrier protein]_null + Nicotinamide adenine dinucleotide phosphate - reduced_C21H26N7O17P3 <=> (R)-3-Hydroxyhexanoyl-[acyl-carrier protein]_null + Nicotinamide adenine dinucleotide phosphate_C21H25N7O17P3  (9)
   Genes: CRv4_Au5_s13_g4608_t1

37. (R)-3-Hydroxyhexanoyl-[acyl-carrierprotein]<=>H2OH2O+Trans-Hex-2-enoyl-[acyl-carrierprotein] (3HAD60), EC 4.2.1.59, 4.2.1.58, 2.3.1.86, 2.3.1.85
   (R)-3-Hydroxyhexanoyl-[acyl-carrier protein]_null <=> H2O H2O_H2O + Trans-Hex-2-enoyl-[acyl-carrier protein]_null  (9)
   Genes: CRv4_Au5_s13_g4608_t1

38. H++Trans-Hex-2-enoyl-[acyl-carrierprotein]+Nicotinamideadeninedinucleotide-reduced=>Hexanoyl-ACP(n-C6:0ACP)+Nicotinamideadeninedinucleotide (EAR60x), EC 2.3.1.-
   H+_H + Trans-Hex-2-enoyl-[acyl-carrier protein]_null + Nicotinamide adenine dinucleotide - reduced_C21H27N7O14P2 => Hexanoyl-ACP (n-C6:0ACP)_null + Nicotinamide adenine dinucleotide_C21H26N7O14P2  (9)
   Genes: CRv4_Au5_s13_g4608_t1

39. Malonyl-[acyl-carrierprotein]+Hexanoyl-ACP(n-C6:0ACP)=>Acylcarrierprotein+3-Oxooctanoyl-[acyl-carrierprotein]+CO2CO2 (3OAS80), EC 2.3.1.86
   Malonyl-[acyl-carrier protein]_null + Hexanoyl-ACP (n-C6:0ACP)_null => Acyl carrier protein_HSR + 3-Oxooctanoyl-[acyl-carrier protein]_null + CO2 CO2_CO2  (9)
   Genes: CRv4_Au5_s13_g4608_t1

40. H++3-Oxooctanoyl-[acyl-carrierprotein]+Nicotinamideadeninedinucleotidephosphate-reduced<=>(R)-3-Hydroxyoctanoyl-[acyl-carrierprotein]+Nicotinamideadeninedinucleotidephosphate (3OAR80), EC 2.3.1.86, 1.1.1.100, 2.3.1.85
   H+_H + 3-Oxooctanoyl-[acyl-carrier protein]_null + Nicotinamide adenine dinucleotide phosphate - reduced_C21H26N7O17P3 <=> (R)-3-Hydroxyoctanoyl-[acyl-carrier protein]_null + Nicotinamide adenine dinucleotide phosphate_C21H25N7O17P3  (9)
   Genes: CRv4_Au5_s13_g4608_t1

41. (R)-3-Hydroxyoctanoyl-[acyl-carrierprotein]<=>H2OH2O+Trans-Oct-2-enoyl-[acyl-carrierprotein] (3HAD80), EC 4.2.1.61, 4.2.1.59, 4.2.1.58, 2.3.1.86, 2.3.1.85
   (R)-3-Hydroxyoctanoyl-[acyl-carrier protein]_null <=> H2O H2O_H2O + Trans-Oct-2-enoyl-[acyl-carrier protein]_null  (9)
   Genes: CRv4_Au5_s13_g4608_t1

42. Trans-Oct-2-enoyl-[acyl-carrierprotein]+H++Nicotinamideadeninedinucleotidephosphate-reduced=>Octanoyl-ACP(n-C8:0ACP)+Nicotinamideadeninedinucleotidephosphate (EAR80y), EC 2.3.1.86
   Trans-Oct-2-enoyl-[acyl-carrier protein]_null + H+_H + Nicotinamide adenine dinucleotide phosphate - reduced_C21H26N7O17P3 => Octanoyl-ACP (n-C8:0ACP)_null + Nicotinamide adenine dinucleotide phosphate_C21H25N7O17P3  (9)
   Genes: CRv4_Au5_s13_g4608_t1

43. Malonyl-[acyl-carrierprotein]+Octanoyl-ACP(n-C8:0ACP)=>3-Oxodecanoyl-[acyl-carrierprotein]+Acylcarrierprotein+CO2CO2 (3OAS100), EC 2.3.1.86
   Malonyl-[acyl-carrier protein]_null + Octanoyl-ACP (n-C8:0ACP)_null => 3-Oxodecanoyl-[acyl-carrier protein]_null + Acyl carrier protein_HSR + CO2 CO2_CO2  (9)
   Genes: CRv4_Au5_s13_g4608_t1

44. H++3-Oxodecanoyl-[acyl-carrierprotein]+Nicotinamideadeninedinucleotidephosphate-reduced<=>(R)-3-Hydroxydecanoyl-[acyl-carrierprotein]+Nicotinamideadeninedinucleotidephosphate (3OAR100), EC 2.3.1.86, 1.1.1.100, 2.3.1.85
   H+_H + 3-Oxodecanoyl-[acyl-carrier protein]_null + Nicotinamide adenine dinucleotide phosphate - reduced_C21H26N7O17P3 <=> (R)-3-Hydroxydecanoyl-[acyl-carrier protein]_null + Nicotinamide adenine dinucleotide phosphate_C21H25N7O17P3  (9)
   Genes: CRv4_Au5_s13_g4608_t1

45. (R)-3-Hydroxydecanoyl-[acyl-carrierprotein]<=>H2OH2O+Trans-Dec-2-enoyl-[acyl-carrierprotein] (3HAD100), EC 4.2.1.60, 4.2.1.61, 4.2.1.59, 4.2.1.58, 2.3.1.86, 2.3.1.85
   (R)-3-Hydroxydecanoyl-[acyl-carrier protein]_null <=> H2O H2O_H2O + Trans-Dec-2-enoyl-[acyl-carrier protein]_null  (9)
   Genes: CRv4_Au5_s13_g4608_t1

46. H++Trans-Dec-2-enoyl-[acyl-carrierprotein]+Nicotinamideadeninedinucleotidephosphate-reduced=>Decanoyl-ACP(n-C10:0ACP)+Nicotinamideadeninedinucleotidephosphate (EAR100y), EC 2.3.1.86
   H+_H + Trans-Dec-2-enoyl-[acyl-carrier protein]_null + Nicotinamide adenine dinucleotide phosphate - reduced_C21H26N7O17P3 => Decanoyl-ACP (n-C10:0ACP)_null + Nicotinamide adenine dinucleotide phosphate_C21H25N7O17P3  (9)
   Genes: CRv4_Au5_s13_g4608_t1

47. Decanoyl-ACP(n-C10:0ACP)+Malonyl-[acyl-carrierprotein]=>Acylcarrierprotein+3-Oxododecanoyl-[acyl-carrierprotein]+CO2CO2 (3OAS120), EC 2.3.1.86
   Decanoyl-ACP (n-C10:0ACP)_null + Malonyl-[acyl-carrier protein]_null => Acyl carrier protein_HSR + 3-Oxododecanoyl-[acyl-carrier protein]_null + CO2 CO2_CO2  (9)
   Genes: CRv4_Au5_s13_g4608_t1

48. H2OH2O+Octanoyl-ACP(n-C8:0ACP)=>Octanoate(n-C8:0)+H++Acylcarrierprotein (FA80ACPHi), EC 3.1.2.21
   H2O H2O_H2O + Octanoyl-ACP (n-C8:0ACP)_null => Octanoate (n-C8:0)_null + H+_H + Acyl carrier protein_HSR  (9)
   Genes: CRv4_Au5_s13_g4608_t1

49. Trans-Oct-2-enoyl-[acyl-carrierprotein]+H++Nicotinamideadeninedinucleotide-reduced=>Octanoyl-ACP(n-C8:0ACP)+Nicotinamideadeninedinucleotide (EAR80x), EC 2.3.1.-
   Trans-Oct-2-enoyl-[acyl-carrier protein]_null + H+_H + Nicotinamide adenine dinucleotide - reduced_C21H27N7O14P2 => Octanoyl-ACP (n-C8:0ACP)_null + Nicotinamide adenine dinucleotide_C21H26N7O14P2  (9)
   Genes: CRv4_Au5_s13_g4608_t1

50. H++Nicotinamideadeninedinucleotide-reduced+But-2-enoyl-[acyl-carrierprotein]=>Butyryl-ACP(n-C4:0ACP)+Nicotinamideadeninedinucleotide (EAR40x), EC 2.3.1.-
   H+_H + Nicotinamide adenine dinucleotide - reduced_C21H27N7O14P2 + But-2-enoyl-[acyl-carrier protein]_null => Butyryl-ACP (n-C4:0ACP)_null + Nicotinamide adenine dinucleotide_C21H26N7O14P2  (9)
   Genes: CRv4_Au5_s13_g4608_t1

51. Butyryl-ACP(n-C4:0ACP)+Malonyl-[acyl-carrierprotein]=>3-Oxohexanoyl-[acyl-carrierprotein]+Acylcarrierprotein+CO2CO2 (3OAS60), EC 2.3.1.86
   Butyryl-ACP (n-C4:0ACP)_null + Malonyl-[acyl-carrier protein]_null => 3-Oxohexanoyl-[acyl-carrier protein]_null + Acyl carrier protein_HSR + CO2 CO2_CO2  (9)
   Genes: CRv4_Au5_s13_g4608_t1

52. H++But-2-enoyl-[acyl-carrierprotein]+Nicotinamideadeninedinucleotidephosphate-reduced=>Butyryl-ACP(n-C4:0ACP)+Nicotinamideadeninedinucleotidephosphate (EAR40y), EC 2.3.1.86
   H+_H + But-2-enoyl-[acyl-carrier protein]_null + Nicotinamide adenine dinucleotide phosphate - reduced_C21H26N7O17P3 => Butyryl-ACP (n-C4:0ACP)_null + Nicotinamide adenine dinucleotide phosphate_C21H25N7O17P3  (9)
   Genes: CRv4_Au5_s1_g1674_t1

53. H++Acetoacetyl-ACP+Nicotinamideadeninedinucleotidephosphate-reduced<=>(R)-3-Hydroxybutanoyl-[acyl-carrierprotein]+Nicotinamideadeninedinucleotidephosphate (3OAR40), EC 2.3.1.86, 1.1.1.100, 2.3.1.85
   H+_H + Acetoacetyl-ACP_null + Nicotinamide adenine dinucleotide phosphate - reduced_C21H26N7O17P3 <=> (R)-3-Hydroxybutanoyl-[acyl-carrier protein]_null + Nicotinamide adenine dinucleotide phosphate_C21H25N7O17P3  (9)
   Genes: CRv4_Au5_s13_g4608_t1

54. (R)-3-Hydroxybutanoyl-[acyl-carrierprotein]<=>H2OH2O+But-2-enoyl-[acyl-carrierprotein] (3HAD40), EC 4.2.1.59, 4.2.1.58, 2.3.1.86, 2.3.1.85
   (R)-3-Hydroxybutanoyl-[acyl-carrier protein]_null <=> H2O H2O_H2O + But-2-enoyl-[acyl-carrier protein]_null  (9)
   Genes: CRv4_Au5_s13_g4608_t1

55. Cis-hexadec-9-enoyl-[acyl-carrierprotein](n-C16:1)+H++Malonyl-[acyl-carrierprotein]=>Acylcarrierprotein+3-oxo-cis-vacc-11-enoyl-[acyl-carrierprotein]+CO2CO2 (3OAS181), EC 2.3.1.179
   Cis-hexadec-9-enoyl-[acyl-carrier protein] (n-C16:1)_null + H+_H + Malonyl-[acyl-carrier protein]_null => Acyl carrier protein_HSR + 3-oxo-cis-vacc-11-enoyl-[acyl-carrier protein]_null + CO2 CO2_CO2  (9)
   Genes: CRv4_Au5_s13_g4608_t1

56. 3-oxo-cis-vacc-11-enoyl-[acyl-carrierprotein]+Nicotinamideadeninedinucleotidephosphate-reduced=>(R)-3-hydroxy-cis-vacc-11-enoyl-[acyl-carrierprotein]+Nicotinamideadeninedinucleotidephosphate (3OAR181), EC 1.1.1.100
   3-oxo-cis-vacc-11-enoyl-[acyl-carrier protein]_null + Nicotinamide adenine dinucleotide phosphate - reduced_C21H26N7O17P3 => (R)-3-hydroxy-cis-vacc-11-enoyl-[acyl-carrier protein]_null + Nicotinamide adenine dinucleotide phosphate_C21H25N7O17P3  (9)
   Genes: CRv4_Au5_s13_g4608_t1

57. (R)-3-hydroxy-cis-vacc-11-enoyl-[acyl-carrierprotein]=>H2OH2O+Trans-3-cis-11-vacceoyl-[acyl-carrierprotein] (3HAD181), EC 4.2.1.61
   (R)-3-hydroxy-cis-vacc-11-enoyl-[acyl-carrier protein]_null => H2O H2O_H2O + Trans-3-cis-11-vacceoyl-[acyl-carrier protein]_null  (9)
   Genes: CRv4_Au5_s13_g4608_t1

58. H++Trans-3-cis-11-vacceoyl-[acyl-carrierprotein]+Nicotinamideadeninedinucleotidephosphate-reduced=>Cis-octadec-11-enoyl-[acyl-carrierprotein](n-C18:1)+Nicotinamideadeninedinucleotidephosphate (EAR181y), EC 1.3.1.10
   H+_H + Trans-3-cis-11-vacceoyl-[acyl-carrier protein]_null + Nicotinamide adenine dinucleotide phosphate - reduced_C21H26N7O17P3 => Cis-octadec-11-enoyl-[acyl-carrier protein] (n-C18:1)_null + Nicotinamide adenine dinucleotide phosphate_C21H25N7O17P3  (9)
   Genes: CRv4_Au5_s13_g4608_t1

59. H++Trans-Hex-2-enoyl-[acyl-carrierprotein]+Nicotinamideadeninedinucleotidephosphate-reduced=>Hexanoyl-ACP(n-C6:0ACP)+Nicotinamideadeninedinucleotidephosphate (EAR60y), EC 2.3.1.86
   H+_H + Trans-Hex-2-enoyl-[acyl-carrier protein]_null + Nicotinamide adenine dinucleotide phosphate - reduced_C21H26N7O17P3 => Hexanoyl-ACP (n-C6:0ACP)_null + Nicotinamide adenine dinucleotide phosphate_C21H25N7O17P3  (9)
   Genes: CRv4_Au5_s13_g4608_t1

60. H2OH2O+Cis-hexadec-9-enoyl-[acyl-carrierprotein](n-C16:1)=>H++Acylcarrierprotein+Hexadecenoate(n-C16:1) (FA161ACPHi), EC 3.1.2.14
   H2O H2O_H2O + Cis-hexadec-9-enoyl-[acyl-carrier protein] (n-C16:1)_null => H+_H + Acyl carrier protein_HSR + Hexadecenoate (n-C16:1)_C16H29O2  (9)
   Genes: CRv4_Au5_s13_g4608_t1

Genes: CRv4_Au5_s13_g4608_t1, CRv4_Au5_s4_g11868_t1, CRv4_Au5_s7_g14340_t1, CRv4_Au5_s7_g14575_t1, CRv4_Au5_s13_g5028_t1, CRv4_Au5_s1_g1674_t1, CRv4_Au5_s1_g1713_t1